Aminoacyl-tRNA biosynthesis - Streptomyces malaysiensis subsp. malaysiensis CGMCC0516
KEGG pathway sauo00970
Organism: Streptomyces malaysiensis subsp. malaysiensis CGMCC0516 (Prokaryotes > Bacteria > Actinomycetota > Streptomyces)
Projected from a reference pathway through KEGG orthologs, so not all of it need apply to this organism.
Only part of this genome's gene assignments is listed here.
Class: Genetic Information Processing > Translation

## Reactions
* L-Tyrosine => L-Tyrosyl-tRNA(Tyr). ATP + L-Tyrosine + tRNA(Tyr) <=> AMP + Diphosphate + L-Tyrosyl-tRNA(Tyr) (R02918, EC 6.1.1.1). Catalysed by tyrosyl-tRNA synthetase: BV401_12350.
* L-Alanine => L-Alanyl-tRNA. ATP + L-Alanine + tRNA(Ala) <=> AMP + Diphosphate + L-Alanyl-tRNA (R03038, EC 6.1.1.7). Catalysed by alanyl-tRNA synthetase: BV401_36520.
* L-Arginine => L-Arginyl-tRNA(Arg). ATP + L-Arginine + tRNA(Arg) <=> AMP + Diphosphate + L-Arginyl-tRNA(Arg) (R03646, EC 6.1.1.19). Catalysed by arginyl-tRNA synthetase: BV401_25405, BV401_30315.
* L-Asparaginyl-tRNA(Asn) => L-Aspartyl-tRNA(Asn). L-Asparaginyl-tRNA(Asn) + L-Glutamate + Orthophosphate + ADP <=> L-Aspartyl-tRNA(Asn) + L-Glutamine + ATP + H2O (R04212, EC 6.3.5.6). Catalysed by aspartyl-tRNA(Asn)/glutamyl-tRNA(Gln) amidotransferase subunit A: BV401_03990, BV401_18075, BV401_31210; aspartyl-tRNA(Asn)/glutamyl-tRNA(Gln) amidotransferase subunit B: BV401_31220; aspartyl-tRNA(Asn)/glutamyl-tRNA(Gln) amidotransferase subunit C: BV401_31205.
* L-Cysteine => L-Cysteinyl-tRNA(Cys). ATP + L-Cysteine + tRNA(Cys) <=> AMP + Diphosphate + L-Cysteinyl-tRNA(Cys) (R03650, EC 6.1.1.16). Catalysed by cysteinyl-tRNA synthetase: BV401_20950.
* Glutaminyl-tRNA => L-Glutamyl-tRNA(Gln). Glutaminyl-tRNA + L-Glutamate + Orthophosphate + ADP <=> L-Glutamyl-tRNA(Gln) + L-Glutamine + ATP + H2O (R03905, EC 6.3.5.7). Catalysed by aspartyl-tRNA(Asn)/glutamyl-tRNA(Gln) amidotransferase subunit A: BV401_03990, BV401_18075, BV401_31210; aspartyl-tRNA(Asn)/glutamyl-tRNA(Gln) amidotransferase subunit B: BV401_31220; aspartyl-tRNA(Asn)/glutamyl-tRNA(Gln) amidotransferase subunit C: BV401_31205.
* Glycine => Glycyl-tRNA(Gly). ATP + Glycine + tRNA(Gly) <=> AMP + Diphosphate + Glycyl-tRNA(Gly) (R03654, EC 6.1.1.14). Catalysed by glycyl-tRNA synthetase: BV401_16090.
* L-Histidine => L-Histidyl-tRNA(His). ATP + L-Histidine + tRNA(His) <=> AMP + Diphosphate + L-Histidyl-tRNA(His) (R03655, EC 6.1.1.21). Catalysed by histidyl-tRNA synthetase: BV401_36465.
* L-Isoleucine => L-Isoleucyl-tRNA(Ile). ATP + L-Isoleucine + tRNA(Ile) <=> AMP + Diphosphate + L-Isoleucyl-tRNA(Ile) (R03656, EC 6.1.1.5). Catalysed by isoleucyl-tRNA synthetase: BV401_13510.
* L-Leucine => L-Leucyl-tRNA. ATP + L-Leucine + tRNA(Leu) <=> AMP + Diphosphate + L-Leucyl-tRNA (R03657, EC 6.1.1.4). Catalysed by leucyl-tRNA synthetase: BV401_16425.
* L-Lysine => L-Lysyl-tRNA. ATP + L-Lysine + tRNA(Lys) <=> AMP + Diphosphate + L-Lysyl-tRNA (R03658, EC 6.1.1.6). Catalysed by lysyl-tRNA synthetase, class I: BV401_25410; lysyl-tRNA synthetase, class II: BV401_21340.
* L-Methionine => L-Methionyl-tRNA. ATP + L-Methionine + tRNA(Met) <=> AMP + Diphosphate + L-Methionyl-tRNA (R03659, EC 6.1.1.10). Catalysed by methionyl-tRNA synthetase: BV401_23535.
* L-Methionyl-tRNA + 10-Formyltetrahydrofolate <=> Tetrahydrofolate + N-Formylmethionyl-tRNA (R03940, EC 2.1.2.9). Catalysed by methionyl-tRNA formyltransferase: BV401_36675.
* L-Phenylalanine => L-Phenylalanyl-tRNA(Phe). ATP + L-Phenylalanine + tRNA(Phe) <=> AMP + Diphosphate + L-Phenylalanyl-tRNA(Phe) (R03660, EC 6.1.1.20). Catalysed by phenylalanyl-tRNA synthetase alpha chain: BV401_35910; phenylalanyl-tRNA synthetase beta chain: BV401_35915.
* L-Proline => L-Prolyl-tRNA(Pro). ATP + L-Proline + tRNA(Pro) <=> AMP + Diphosphate + L-Prolyl-tRNA(Pro) (R03661, EC 6.1.1.15). Catalysed by prolyl-tRNA synthetase: BV401_31670, BV401_31970.
* L-Serine => L-Seryl-tRNA(Ser). ATP + L-Serine + tRNA(Ser) <=> AMP + Diphosphate + L-Seryl-tRNA(Ser) (R03662, EC 6.1.1.11). Catalysed by seryl-tRNA synthetase: BV401_22695.
* L-Threonine => L-Threonyl-tRNA(Thr). ATP + L-Threonine + tRNA(Thr) <=> AMP + Diphosphate + L-Threonyl-tRNA(Thr) (R03663, EC 6.1.1.3). Catalysed by threonyl-tRNA synthetase: BV401_14915, BV401_36355.
* L-Tryptophan => L-Tryptophanyl-tRNA(Trp). ATP + L-Tryptophan + tRNA(Trp) <=> AMP + Diphosphate + L-Tryptophanyl-tRNA(Trp) (R03664, EC 6.1.1.2). Catalysed by tryptophanyl-tRNA synthetase: BV401_20055, BV401_25275.
* L-Valine => L-Valyl-tRNA(Val). ATP + L-Valine + tRNA(Val) <=> AMP + Diphosphate + L-Valyl-tRNA(Val) (R03665, EC 6.1.1.9). Catalysed by valyl-tRNA synthetase: BV401_16585.
* L-Aspartate => L-Aspartyl-tRNA(Asp). tRNA(Asp) + L-Aspartate + ATP <=> L-Aspartyl-tRNA(Asp) + Diphosphate + AMP (R05577, EC 6.1.1.12). Catalysed by aspartyl-tRNA synthetase: BV401_23520.
* L-Glutamate => L-Glutamyl-tRNA(Glu). tRNA(Glu) + L-Glutamate + ATP <=> L-Glutamyl-tRNA(Glu) + Diphosphate + AMP (R05578, EC 6.1.1.17). Catalysed by glutamyl-tRNA synthetase: BV401_31420.
* L-Serine => L-Seryl-tRNA(Sec). ATP + L-Serine + tRNA(Sec) <=> AMP + Diphosphate + L-Seryl-tRNA(Sec) (R08218, EC 6.1.1.11). Catalysed by seryl-tRNA synthetase: BV401_22695.

## Other genes on the map
* BV401_15730: tRNA-Asn [K14220]
* BV401_24480: tRNA-Asp [K14221]
* BV401_23140: tRNA-Ile [K14227]
